Exchange and demand reactions in Bifidobacterium ruminantium
Subsystem of 78346.15 (emmamglass/ProbioticsAndWomensHealth), a genome-scale metabolic model of Bifidobacterium ruminantium. It holds 47 reactions.

Boundary reactions, extracellular, both ways: L-Tyrosine; L-Leucine; Pyridoxol; Oxaloacetate; L-Methionine; Adenosine; Citrulline; L-Tryptophan; Ca2+; Nicotinamide; Mn2+; Co2+; L-Glutamate; L-Valine; K+; L-Cysteine; PAN; L-Asparagine; Mg; Phosphate; Fe2+; Folate; Cytidine; BIOT; Riboflavin; Sulfate; D-Fructose; L-Histidine; L-Proline; Thiamin; Na+; L-Phenylalanine; Citrate; Cl-; H+; H2O; L-Alanine; L-Arginine; L-Aspartate; L-Glutamine; Glycine; L-Isoleucine; L-Lysine; L-Serine; L-Threonine; D-Glucose.
Boundary reactions, cytosol, leaves the system: Biomass.